A KEGG organism pathway
Organism: Desulfohalobium retbaense (Prokaryotes > Bacteria > Thermodesulfobacteriota > Desulfohalobium)
Projected from a reference pathway through KEGG orthologs, so not all of it need apply to this organism.

Reaction sequence 1
Step 1: Acetyl-[acyl-carrier protein] + Malonyl-[acyl-carrier protein] => Acetoacetyl-[acp]. Acetyl-[acyl-carrier protein] + Malonyl-[acyl-carrier protein] <=> Acetoacetyl-[acp] + CO2 + Acyl-carrier protein (R04355, EC 2.3.1.179). Catalysed by 3-oxoacyl-[acyl-carrier-protein] synthase II: Dret_1417.
Step 2: Acetoacetyl-[acp] => (3R)-3-Hydroxybutanoyl-[acyl-carrier protein]. (3R)-3-Hydroxybutanoyl-[acyl-carrier protein] + NADP+ <=> Acetoacetyl-[acp] + NADPH + H+ (R04533, EC 1.1.1.100). Catalysed by 3-oxoacyl-[acyl-carrier protein] reductase: Dret_1415.
Step 3: (3R)-3-Hydroxybutanoyl-[acyl-carrier protein] => But-2-enoyl-[acyl-carrier protein]. (3R)-3-Hydroxybutanoyl-[acyl-carrier protein] <=> But-2-enoyl-[acyl-carrier protein] + H2O (R04428, EC 4.2.1.59). Catalysed by 3-hydroxyacyl-[acyl-carrier-protein] dehydratase: Dret_2228.
Step 4: But-2-enoyl-[acyl-carrier protein] => Butyryl-[acp]. Butyryl-[acp] + NAD+ <=> But-2-enoyl-[acyl-carrier protein] + NADH + H+ (R04429, EC 1.3.1.9). Catalysed by enoyl-[acyl-carrier protein] reductase I: Dret_1971. Alternatively: Butyryl-[acp] + NADP+ <=> But-2-enoyl-[acyl-carrier protein] + NADPH + H+ (R04430, EC 1.3.1.10). Catalysed by enoyl-[acyl-carrier protein] reductase I: Dret_1971.
Step 5: Butyryl-[acp] + Malonyl-[acyl-carrier protein] => 3-Oxohexanoyl-[acp]. Butyryl-[acp] + Malonyl-[acyl-carrier protein] <=> 3-Oxohexanoyl-[acp] + CO2 + Acyl-carrier protein (R04952, EC 2.3.1.179). Catalysed by 3-oxoacyl-[acyl-carrier-protein] synthase II: Dret_1417.
Step 6: 3-Oxohexanoyl-[acp] => (3R)-3-Hydroxyhexanoyl-[acyl-carrier protein]. (3R)-3-Hydroxyhexanoyl-[acyl-carrier protein] + NADP+ <=> 3-Oxohexanoyl-[acp] + NADPH + H+ (R04953, EC 1.1.1.100). Catalysed by 3-oxoacyl-[acyl-carrier protein] reductase: Dret_1415.
Step 7: (3R)-3-Hydroxyhexanoyl-[acyl-carrier protein] => trans-Hex-2-enoyl-[acp]. (3R)-3-Hydroxyhexanoyl-[acyl-carrier protein] <=> trans-Hex-2-enoyl-[acp] + H2O (R04954, EC 4.2.1.59). Catalysed by 3-hydroxyacyl-[acyl-carrier-protein] dehydratase: Dret_2228.
Step 8: trans-Hex-2-enoyl-[acp] => Hexanoyl-[acp]. Hexanoyl-[acp] + NAD+ <=> trans-Hex-2-enoyl-[acp] + NADH + H+ (R04955, EC 1.3.1.9). Catalysed by enoyl-[acyl-carrier protein] reductase I: Dret_1971. Alternatively: Hexanoyl-[acp] + NADP+ <=> trans-Hex-2-enoyl-[acp] + NADPH + H+ (R04956, EC 1.3.1.10). Catalysed by enoyl-[acyl-carrier protein] reductase I: Dret_1971.
Step 9: Hexanoyl-[acp] + Malonyl-[acyl-carrier protein] => 3-Oxooctanoyl-[acp]. Hexanoyl-[acp] + Malonyl-[acyl-carrier protein] <=> 3-Oxooctanoyl-[acp] + CO2 + Acyl-carrier protein (R04957, EC 2.3.1.179). Catalysed by 3-oxoacyl-[acyl-carrier-protein] synthase II: Dret_1417.
Step 10: 3-Oxooctanoyl-[acp] => (3R)-3-Hydroxyoctanoyl-[acyl-carrier protein]. (3R)-3-Hydroxyoctanoyl-[acyl-carrier protein] + NADP+ <=> 3-Oxooctanoyl-[acp] + NADPH + H+ (R04536, EC 1.1.1.100). Catalysed by 3-oxoacyl-[acyl-carrier protein] reductase: Dret_1415.
Step 11: (3R)-3-Hydroxyoctanoyl-[acyl-carrier protein] => trans-Oct-2-enoyl-[acp]. (3R)-3-Hydroxyoctanoyl-[acyl-carrier protein] <=> trans-Oct-2-enoyl-[acp] + H2O (R04537, EC 4.2.1.59). Catalysed by 3-hydroxyacyl-[acyl-carrier-protein] dehydratase: Dret_2228.
Step 12: trans-Oct-2-enoyl-[acp] => Octanoyl-[acp]. Octanoyl-[acp] + NAD+ <=> trans-Oct-2-enoyl-[acp] + NADH + H+ (R04958, EC 1.3.1.9). Catalysed by enoyl-[acyl-carrier protein] reductase I: Dret_1971. Alternatively: Octanoyl-[acp] + NADP+ <=> trans-Oct-2-enoyl-[acp] + NADPH + H+ (R04959, EC 1.3.1.10). Catalysed by enoyl-[acyl-carrier protein] reductase I: Dret_1971.
Step 13: Octanoyl-[acp] + Malonyl-[acyl-carrier protein] => 3-Oxodecanoyl-[acp]. Octanoyl-[acp] + Malonyl-[acyl-carrier protein] <=> 3-Oxodecanoyl-[acp] + CO2 + Acyl-carrier protein (R04960, EC 2.3.1.179). Catalysed by 3-oxoacyl-[acyl-carrier-protein] synthase II: Dret_1417.
Step 14: 3-Oxodecanoyl-[acp] => (3R)-3-Hydroxydecanoyl-[acyl-carrier protein]. (3R)-3-Hydroxydecanoyl-[acyl-carrier protein] + NADP+ <=> 3-Oxodecanoyl-[acp] + NADPH (R04534, EC 1.1.1.100). Catalysed by 3-oxoacyl-[acyl-carrier protein] reductase: Dret_1415.
Step 15: (3R)-3-Hydroxydecanoyl-[acyl-carrier protein] => trans-Dec-2-enoyl-[acp]. (3R)-3-Hydroxydecanoyl-[acyl-carrier protein] <=> trans-Dec-2-enoyl-[acp] + H2O (R04535, EC 4.2.1.59). Catalysed by 3-hydroxyacyl-[acyl-carrier-protein] dehydratase: Dret_2228.
Step 16: trans-Dec-2-enoyl-[acp] => Decanoyl-[acp]. Decanoyl-[acp] + NAD+ <=> trans-Dec-2-enoyl-[acp] + NADH + H+ (R04961, EC 1.3.1.9). Catalysed by enoyl-[acyl-carrier protein] reductase I: Dret_1971. Alternatively: Decanoyl-[acp] + NADP+ <=> trans-Dec-2-enoyl-[acp] + NADPH + H+ (R04962, EC 1.3.1.10). Catalysed by enoyl-[acyl-carrier protein] reductase I: Dret_1971.
Step 17: Decanoyl-[acp] + Malonyl-[acyl-carrier protein] => 3-Oxododecanoyl-[acp]. Decanoyl-[acp] + Malonyl-[acyl-carrier protein] <=> 3-Oxododecanoyl-[acp] + CO2 + Acyl-carrier protein (R04963, EC 2.3.1.179). Catalysed by 3-oxoacyl-[acyl-carrier-protein] synthase II: Dret_1417.
Step 18: 3-Oxododecanoyl-[acp] => (3R)-3-Hydroxydodecanoyl-[acyl-carrier protein]. (3R)-3-Hydroxydodecanoyl-[acyl-carrier protein] + NADP+ <=> 3-Oxododecanoyl-[acp] + NADPH + H+ (R04964, EC 1.1.1.100). Catalysed by 3-oxoacyl-[acyl-carrier protein] reductase: Dret_1415.
Step 19: (3R)-3-Hydroxydodecanoyl-[acyl-carrier protein] => trans-Dodec-2-enoyl-[acp]. (3R)-3-Hydroxydodecanoyl-[acyl-carrier protein] <=> trans-Dodec-2-enoyl-[acp] + H2O (R04965, EC 4.2.1.59). Catalysed by 3-hydroxyacyl-[acyl-carrier-protein] dehydratase: Dret_2228.
Step 20: trans-Dodec-2-enoyl-[acp] => Dodecanoyl-[acyl-carrier protein]. Dodecanoyl-[acyl-carrier protein] + NAD+ <=> trans-Dodec-2-enoyl-[acp] + NADH + H+ (R04724, EC 1.3.1.9). Catalysed by enoyl-[acyl-carrier protein] reductase I: Dret_1971. Alternatively: Dodecanoyl-[acyl-carrier protein] + NADP+ <=> trans-Dodec-2-enoyl-[acp] + NADPH + H+ (R04725, EC 1.3.1.10). Catalysed by enoyl-[acyl-carrier protein] reductase I: Dret_1971.
Step 21: Dodecanoyl-[acyl-carrier protein] + Malonyl-[acyl-carrier protein] => 3-Oxotetradecanoyl-[acp]. Dodecanoyl-[acyl-carrier protein] + Malonyl-[acyl-carrier protein] <=> 3-Oxotetradecanoyl-[acp] + CO2 + Acyl-carrier protein (R04726, EC 2.3.1.179). Catalysed by 3-oxoacyl-[acyl-carrier-protein] synthase II: Dret_1417.
Step 22: 3-Oxotetradecanoyl-[acp] => (3R)-3-Hydroxytetradecanoyl-[acyl-carrier protein]. (3R)-3-Hydroxytetradecanoyl-[acyl-carrier protein] + NADP+ <=> 3-Oxotetradecanoyl-[acp] + NADPH + H+ (R04566, EC 1.1.1.100). Catalysed by 3-oxoacyl-[acyl-carrier protein] reductase: Dret_1415.
Step 23: (3R)-3-Hydroxytetradecanoyl-[acyl-carrier protein] => trans-Tetradec-2-enoyl-[acp]. (3R)-3-Hydroxytetradecanoyl-[acyl-carrier protein] <=> trans-Tetradec-2-enoyl-[acp] + H2O (R04568, EC 4.2.1.59). Catalysed by 3-hydroxyacyl-[acyl-carrier-protein] dehydratase: Dret_2228.
Step 24: trans-Tetradec-2-enoyl-[acp] => Tetradecanoyl-[acp]. Tetradecanoyl-[acp] + NAD+ <=> trans-Tetradec-2-enoyl-[acp] + NADH + H+ (R04966, EC 1.3.1.9). Catalysed by enoyl-[acyl-carrier protein] reductase I: Dret_1971. Alternatively: Tetradecanoyl-[acp] + NADP+ <=> trans-Tetradec-2-enoyl-[acp] + NADPH + H+ (R04967, EC 1.3.1.10). Catalysed by enoyl-[acyl-carrier protein] reductase I: Dret_1971.
Step 25: Tetradecanoyl-[acp] + Malonyl-[acyl-carrier protein] => 3-Oxohexadecanoyl-[acp]. Tetradecanoyl-[acp] + Malonyl-[acyl-carrier protein] <=> 3-Oxohexadecanoyl-[acp] + CO2 + Acyl-carrier protein (R04968, EC 2.3.1.179). Catalysed by 3-oxoacyl-[acyl-carrier-protein] synthase II: Dret_1417.
Step 26: 3-Oxohexadecanoyl-[acp] => (3R)-3-Hydroxypalmitoyl-[acyl-carrier protein]. (3R)-3-Hydroxypalmitoyl-[acyl-carrier protein] + NADP+ <=> 3-Oxohexadecanoyl-[acp] + NADPH + H+ (R04543, EC 1.1.1.100). Catalysed by 3-oxoacyl-[acyl-carrier protein] reductase: Dret_1415.
Step 27: (3R)-3-Hydroxypalmitoyl-[acyl-carrier protein] => trans-Hexadec-2-enoyl-[acp]. (3R)-3-Hydroxypalmitoyl-[acyl-carrier protein] <=> trans-Hexadec-2-enoyl-[acp] + H2O (R04544, EC 4.2.1.59). Catalysed by 3-hydroxyacyl-[acyl-carrier-protein] dehydratase: Dret_2228.
Step 28: trans-Hexadec-2-enoyl-[acp] => Hexadecanoyl-[acp]. Hexadecanoyl-[acp] + NAD+ <=> trans-Hexadec-2-enoyl-[acp] + NADH + H+ (R04969, EC 1.3.1.9). Catalysed by enoyl-[acyl-carrier protein] reductase I: Dret_1971. Alternatively: Hexadecanoyl-[acp] + NADP+ <=> trans-Hexadec-2-enoyl-[acp] + NADPH + H+ (R04970, EC 1.3.1.10). Catalysed by enoyl-[acyl-carrier protein] reductase I: Dret_1971.

Reaction sequence 2 (genes listed for only part of it)
Step 1: Acetyl-CoA => Malonyl-CoA. ATP + Acetyl-CoA + HCO3- <=> ADP + Orthophosphate + Malonyl-CoA (R00742, EC 6.4.1.2). Catalysed by acetyl-CoA carboxylase carboxyl transferase subunit alpha: Dret_1121.
Step 2: Malonyl-CoA => Malonyl-[acyl-carrier protein]. Malonyl-CoA + Acyl-carrier protein <=> CoA + Malonyl-[acyl-carrier protein] (R01626, EC 2.3.1.39). Catalysed by [acyl-carrier-protein] S-malonyltransferase: Dret_1317.
Step 3: From the substrate of step 1: Acetyl-CoA => Acetyl-[acyl-carrier protein]. Reaction R01624. No gene is listed for this step.
Step 4: Acetyl-[acyl-carrier protein] + Malonyl-[acyl-carrier protein] => Acetoacetyl-[acp]. Reaction R04355 (Dret_1417), as in step 1 of reaction sequence 1.
* Alternative to steps 3-4: Acetyl-CoA + Malonyl-[acyl-carrier protein] => Acetoacetyl-[acp]. Acetyl-CoA + Malonyl-[acyl-carrier protein] <=> Acetoacetyl-[acp] + CoA + CO2 (R10707, EC 2.3.1.180). Catalysed by 3-oxoacyl-[acyl-carrier-protein] synthase III: Dret_1414.

Further reactions
* Hexadecanoic acid => Palmitoyl-CoA. ATP + Hexadecanoic acid + CoA <=> AMP + Palmitoyl-CoA + Diphosphate (R01280, EC 6.2.1.3). Catalysed by long-chain-fatty-acid---CoA ligase: Dret_0042, Dret_1756.
* Hexadecanoyl-[acp] => 3-Oxostearoyl-[acp]. Hexadecanoyl-[acp] + Malonyl-[acyl-carrier protein] <=> 3-Oxostearoyl-[acp] + Acyl-carrier protein + CO2 (R07762, EC 2.3.1.179). Catalysed by 3-oxoacyl-[acyl-carrier-protein] synthase II: Dret_1417.
* 3-Oxostearoyl-[acp] => (3R)-3-Hydroxyoctadecanoyl-[acyl-carrier protein]. 3-Oxostearoyl-[acp] + NADPH + H+ <=> (3R)-3-Hydroxyoctadecanoyl-[acyl-carrier protein] + NADP+ (R07763, EC 1.1.1.100). Catalysed by 3-oxoacyl-[acyl-carrier protein] reductase: Dret_1415.
* (3R)-3-Hydroxyoctadecanoyl-[acyl-carrier protein] => (2E)-Octadecenoyl-[acp]. (3R)-3-Hydroxyoctadecanoyl-[acyl-carrier protein] <=> (2E)-Octadecenoyl-[acp] + H2O (R07764, EC 2.3.1.-, 4.2.1.-). Catalysed by 3-hydroxyacyl-[acyl-carrier-protein] dehydratase: Dret_2228.
* (2E)-Octadecenoyl-[acp] => Octadecanoyl-[acyl-carrier protein]. (2E)-Octadecenoyl-[acp] + NADH + H+ <=> Octadecanoyl-[acyl-carrier protein] + NAD+ (R07765, EC 1.3.1.9). Catalysed by enoyl-[acyl-carrier protein] reductase I: Dret_1971.

Name of this pathway: Fatty acid metabolism - Desulfohalobium retbaense
KEGG pathway drt01212
Class: Pathway map

Modules complete in this genome
* beta-Oxidation, acyl-CoA synthesis (M00086)
* Fatty acid biosynthesis, elongation (M00083)

Related pathways
* Citrate cycle (TCA cycle)
